One subsystem of Serinicoccus-marinus (paromita98/RECONSTRUCTION-OF-GENOME-SCALE-METABOLIC-MODEL), a genome-scale metabolic model of Serinicoccus marinus: 3 reactions and 1 gene.

1. L-Leucine:2-oxoglutarate aminotransferase, EC 2.6.1.42
   2-Oxoglutarate + L-Leucine ⇌ L-Glutamate + 4MOP  (cytosol)
   Genes: NZ_CP043808_1_712920_713936

2. L-Valine:2-oxoglutarate aminotransferase, EC 2.6.1.42
   2-Oxoglutarate + L-Valine ⇌ L-Glutamate + 3-Methyl-2-oxobutanoate  (cytosol)
   Genes: NZ_CP043808_1_712920_713936

3. L-Isoleucine:2-oxoglutarate aminotransferase, EC 2.6.1.42
   2-Oxoglutarate + L-Isoleucine ⇌ L-Glutamate + 3MOP  (cytosol)
   Genes: NZ_CP043808_1_712920_713936

Subsystem: L-leucine degradation IV (Stickland reaction)